Phenylpropanoid biosynthesis in Escherichia coli KTE67
Subsystem of AGORA2 Escherichia coli KTE67, a genome-scale metabolic model of Escherichia coli KTE67, version 2.01. It holds 4 reactions and 2 genes.

1. Coniferyl aldehyde:NADP oxidoreductase (CALDHOR)
   Coniferaldehyde + H2O + NADP+ ⇌ Ferulate + 2 H+ + NADPH  (cytosol)
   Genes: A1U7_RS12400 or WP_000173201.1

2. Coniferyl aldehyde:NAD oxidoreductase (CALDOR)
   Coniferaldehyde + H2O + NAD+ ⇌ Ferulate + 2 H+ + NADH  (cytosol)
   Genes: WP_000173201.1 or A1U7_RS12400

3. sinapoyl aldehyde:NADP oxidoreductase (SALDOR)
   H2O + NADP+ + Sinapaldehyde ⇌ 2 H+ + NADPH + Sinapate  (cytosol)
   Genes: WP_000173201.1 or A1U7_RS12400

4. sinapoyl aldehyde:NAD oxidoreductase (SPLALDOR)
   H2O + NAD+ + Sinapaldehyde ⇌ 2 H+ + NADH + Sinapate  (cytosol)
   Genes: WP_000173201.1 or A1U7_RS12400